# Alanine, aspartate and glutamate metabolism - Escherichia coli O55:H7 RM12579 (EPEC)
KEGG pathway elr00250
Organism: Escherichia coli O55:H7 RM12579 (EPEC) (Prokaryotes > Bacteria > Enterobacteria > Escherichia)
Genes are placed on KEGG's reference pathway by orthology. The organism may not use every step.
Only part of this genome's gene assignments is listed here.
Class: Metabolism > Amino acid metabolism

GABA (gamma-Aminobutyrate) shunt (module M00027, complete in this genome)
1. L-Glutamate => 4-Aminobutanoate. L-Glutamate <=> 4-Aminobutanoate + CO2 (R00261, EC 4.1.1.15). Catalysed by glutamate decarboxylase: ECO55CA74_09085, ECO55CA74_20355.
2. 4-Aminobutanoate <=> Succinate semialdehyde. 4-Aminobutanoate + 2-Oxoglutarate <=> Succinate semialdehyde + L-Glutamate (R01648, EC 2.6.1.19). Catalysed by 4-aminobutyrate aminotransferase: ECO55CA74_08030; 4-aminobutyrate aminotransferase / (S)-3-amino-2-methylpropionate transaminase / 5-aminovalerate transaminase: ECO55CA74_15755.
3. Succinate semialdehyde => Succinate. Succinate semialdehyde + NAD+ + H2O <=> Succinate + NADH + H+ (R00713, EC 1.2.1.16, 1.2.1.24). Catalysed by succinate-semialdehyde dehydrogenase / glutarate-semialdehyde dehydrogenase: gabD (ECO55CA74_15750); succinate-semialdehyde dehydrogenase: ECO55CA74_09265. Alternatively: Succinate semialdehyde + NADP+ + H2O <=> Succinate + NADPH + H+ (R00714, EC 1.2.1.16, 1.2.1.79). Catalysed by succinate-semialdehyde dehydrogenase / glutarate-semialdehyde dehydrogenase: gabD; succinate-semialdehyde dehydrogenase: ECO55CA74_09265.

Further reactions
L-Glutamate <=> Ammonia + 2-Oxoglutarate. L-Glutamate + NADP+ + H2O <=> 2-Oxoglutarate + Ammonia + NADPH + H+ (R00248, EC 1.4.1.13, 1.4.1.4). Catalysed by glutamate dehydrogenase (NADP+): ECO55CA74_10605; glutamate synthase (NADPH) large chain: gltB (ECO55CA74_18790); glutamate synthase (NADPH) small chain: gltD (ECO55CA74_18795).
L-Glutamine + 2-Oxoglutarate => L-Glutamate. 2 L-Glutamate + NADP+ <=> L-Glutamine + 2-Oxoglutarate + NADPH + H+ (R00114, EC 1.4.1.13). Catalysed by glutamate synthase (NADPH) large chain: gltB; glutamate synthase (NADPH) small chain: gltD.
L-Glutamate => L-Glutamine. ATP + L-Glutamate + Ammonia <=> ADP + Orthophosphate + L-Glutamine (R00253, EC 6.3.1.2). Catalysed by glutamine synthetase: glnA (ECO55CA74_22365).
L-Glutamine => Ammonia + L-Glutamate. L-Glutamine + H2O <=> L-Glutamate + Ammonia (R00256, EC 3.5.1.2, 6.3.5.5). Catalysed by glutaminase: ECO55CA74_02915, ECO55CA74_09260; carbamoyl-phosphate synthase large subunit: carB (ECO55CA74_00165); carbamoyl-phosphate synthase small subunit: ECO55CA74_00160.
L-Glutamine => Carbamoyl phosphate. 2 ATP + L-Glutamine + HCO3- + H2O <=> 2 ADP + Orthophosphate + L-Glutamate + Carbamoyl phosphate (R00575, EC 6.3.5.5). Catalysed by carbamoyl-phosphate synthase large subunit: carB; carbamoyl-phosphate synthase small subunit: ECO55CA74_00160.
2-Oxoglutaramate => 2-Oxoglutarate. 2-Oxoglutaramate + H2O <=> 2-Oxoglutarate + Ammonia (R00269, EC 3.5.1.3). Catalysed by omega-amidase: ECO55CA74_01200.
L-Glutamine => D-Glucosamine 6-phosphate. L-Glutamine + D-Fructose 6-phosphate <=> L-Glutamate + D-Glucosamine 6-phosphate (R00768, EC 2.6.1.16). Catalysed by glutamine---fructose-6-phosphate transaminase (isomerizing): ECO55CA74_21735.
L-Glutamine => 5-Phosphoribosylamine. 5-Phosphoribosylamine + Diphosphate + L-Glutamate <=> L-Glutamine + 5-Phospho-alpha-D-ribose 1-diphosphate + H2O (R01072, EC 2.4.2.14). Catalysed by amidophosphoribosyltransferase: ECO55CA74_14120.
(S)-1-Pyrroline-5-carboxylate <=> L-Glutamate. (S)-1-Pyrroline-5-carboxylate + NAD+ + 2 H2O <=> L-Glutamate + NADH + H+ (R00707, EC 1.2.1.88). Catalysed by RHH-type transcriptional regulator, proline utilization regulon repressor / proline dehydrogenase / delta 1-pyrroline-5-carboxylate dehydrogenase: putA (ECO55CA74_06100).
(S)-1-Pyrroline-5-carboxylate <=> L-Glutamate. (S)-1-Pyrroline-5-carboxylate + NADP+ + 2 H2O <=> L-Glutamate + NADPH + H+ (R00708, EC 1.2.1.88). Catalysed by RHH-type transcriptional regulator, proline utilization regulon repressor / proline dehydrogenase / delta 1-pyrroline-5-carboxylate dehydrogenase: putA.
L-Alanine <=> Pyruvate. L-Alanine + 2-Oxoglutarate <=> Pyruvate + L-Glutamate (R00258, EC 2.6.1.2). Catalysed by alanine-synthesizing transaminase: ECO55CA74_14005.
2-Oxosuccinamate => Oxaloacetate. 2-Oxosuccinamate + H2O <=> Oxaloacetate + Ammonia (R00348, EC 3.5.1.3). Catalysed by omega-amidase: ECO55CA74_01200.
L-Aspartate <=> Oxaloacetate. L-Aspartate + 2-Oxoglutarate <=> Oxaloacetate + L-Glutamate (R00355, EC 2.6.1.1). Catalysed by aspartate aminotransferase: ECO55CA74_05665.
L-Aspartate => Oxaloacetate. L-Aspartate + H2O + Oxygen <=> Oxaloacetate + Ammonia + Hydrogen peroxide (R00357, EC 1.4.3.16). Catalysed by L-aspartate oxidase: ECO55CA74_15365.
L-Aspartate => L-Asparagine. ATP + L-Aspartate + Ammonia <=> AMP + Diphosphate + L-Asparagine (R00483, EC 6.3.1.1). Catalysed by aspartate--ammonia ligase: ECO55CA74_21810.
L-Asparagine => L-Aspartate. L-Asparagine + H2O <=> L-Aspartate + Ammonia (R00485, EC 3.5.1.1). Catalysed by L-asparaginase: ansA (ECO55CA74_10640), ansB (ECO55CA74_17240); L-asparaginase / beta-aspartyl-peptidase: ECO55CA74_05135.
L-Aspartate => Fumarate. L-Aspartate <=> Fumarate + Ammonia (R00490, EC 4.3.1.1). Catalysed by aspartate ammonia-lyase: aspA (ECO55CA74_23815).
L-Aspartate <=> L-Asparagine. ATP + L-Aspartate + L-Glutamine + H2O <=> AMP + Diphosphate + L-Asparagine + L-Glutamate (R00578, EC 6.3.5.4). Catalysed by asparagine synthase (glutamine-hydrolysing): asnB (ECO55CA74_04055).
L-Aspartate => N6-(1,2-Dicarboxyethyl)-AMP. GTP + IMP + L-Aspartate <=> GDP + Orthophosphate + N6-(1,2-Dicarboxyethyl)-AMP (R01135, EC 6.3.4.4). Catalysed by adenylosuccinate synthase: ECO55CA74_23990.
N6-(1,2-Dicarboxyethyl)-AMP => Fumarate. N6-(1,2-Dicarboxyethyl)-AMP <=> Fumarate + AMP (R01083, EC 4.3.2.2). Catalysed by adenylosuccinate lyase: ECO55CA74_06875.
L-Aspartate => N-Carbamoyl-L-aspartate. Carbamoyl phosphate + L-Aspartate <=> Orthophosphate + N-Carbamoyl-L-aspartate (R01397, EC 2.1.3.2). Catalysed by aspartate carbamoyltransferase catalytic subunit: pyrB (ECO55CA74_24335).
L-Aspartate => N-(L-Arginino)succinate. ATP + L-Citrulline + L-Aspartate <=> AMP + Diphosphate + N-(L-Arginino)succinate (R01954, EC 6.3.4.5). Catalysed by argininosuccinate synthase: ECO55CA74_18590.
N-(L-Arginino)succinate => Fumarate. N-(L-Arginino)succinate <=> Fumarate + L-Arginine (R01086, EC 4.3.2.1). Catalysed by argininosuccinate lyase: ECO55CA74_22885.

Modules complete in this genome
GABA (gamma-Aminobutyrate) shunt (M00027)
